A KEGG organism pathway
Organism: Neisseria zoodegmatis (Prokaryotes > Bacteria > Betaproteobacteria > Neisseria)
Genes are placed on KEGG's reference pathway by orthology. The organism may not use every step.

Reaction sequence 1:
1) ADP => dADP. dADP + Thioredoxin disulfide + H2O <=> Thioredoxin + ADP (R02017, EC 1.17.4.1). Catalysed by ribonucleoside-diphosphate reductase alpha chain: nrdA (SAMEA4504057_1181); ribonucleoside-diphosphate reductase beta chain: nrdB (SAMEA4504057_1183).
2) dADP <=> dATP. ATP + dADP <=> ADP + dATP (R01137, EC 2.7.4.6). Catalysed by nucleoside-diphosphate kinase: ndk (SAMEA4504057_1282).
3) New starting compound: GDP => dGDP. dGDP + Thioredoxin disulfide + H2O <=> GDP + Thioredoxin (R02019, EC 1.17.4.1). Catalysed by ribonucleoside-diphosphate reductase alpha chain: nrdA; ribonucleoside-diphosphate reductase beta chain: nrdB.
4) dGDP <=> dGTP. ATP + dGDP <=> ADP + dGTP (R01857, EC 2.7.4.6). Catalysed by nucleoside-diphosphate kinase: ndk.
5) New starting compound: CDP => dCDP. dCDP + Thioredoxin disulfide + H2O <=> Thioredoxin + CDP (R02024, EC 1.17.4.1). Catalysed by ribonucleoside-diphosphate reductase alpha chain: nrdA; ribonucleoside-diphosphate reductase beta chain: nrdB.
6) dCDP <=> dCTP. ATP + dCDP <=> ADP + dCTP (R02326, EC 2.7.4.6). Catalysed by nucleoside-diphosphate kinase: ndk.
7) New starting compound: UDP <=> dUDP. dUDP + Thioredoxin disulfide + H2O <=> Thioredoxin + UDP (R02018, EC 1.17.4.1). Catalysed by ribonucleoside-diphosphate reductase alpha chain: nrdA; ribonucleoside-diphosphate reductase beta chain: nrdB.
8) dUDP <=> dUTP. ATP + dUDP <=> ADP + dUTP (R02331, EC 2.7.4.6). Catalysed by nucleoside-diphosphate kinase: ndk.

Reaction sequence 2:
1) UDP <=> dUDP. Reaction R02018 (nrdA, nrdB), as in step 7 of reaction sequence 1.
2) dUDP <=> dUTP. Reaction R02331 (ndk), as in step 8 of reaction sequence 1.
3) dUTP => dUMP. dUTP + H2O <=> dUMP + Diphosphate (R02100, EC 3.6.1.23). Catalysed by dUTP diphosphatase: dut (SAMEA4504057_1949).
4) dUMP => dTMP. dUMP + 5,10-Methylenetetrahydrofolate <=> Dihydrofolate + dTMP (R02101, EC 2.1.1.45). Catalysed by thymidylate synthase: thyA (SAMEA4504057_0613).
5) dTMP => dTDP. ATP + dTMP <=> ADP + dTDP (R02094, EC 2.7.4.9). Catalysed by dTMP kinase: tmk (SAMEA4504057_1747).
6) dTDP <=> dTTP. ATP + dTDP <=> ADP + dTTP (R02093, EC 2.7.4.6). Catalysed by nucleoside-diphosphate kinase: ndk.

Reaction sequence 3:
1) IMP => Xanthosine 5'-phosphate. IMP + NAD+ + H2O <=> Xanthosine 5'-phosphate + NADH + H+ (R01130, EC 1.1.1.205). Catalysed by IMP dehydrogenase: guaB (SAMEA4504057_2079).
2) Xanthosine 5'-phosphate => GMP. ATP + Xanthosine 5'-phosphate + Ammonia <=> AMP + Diphosphate + GMP (R01230, EC 6.3.5.2). Catalysed by GMP synthase (glutamine-hydrolysing): guaA (SAMEA4504057_1903). Alternatively: ATP + Xanthosine 5'-phosphate + L-Glutamine + H2O <=> AMP + Diphosphate + GMP + L-Glutamate (R01231, EC 6.3.5.2). Catalysed by GMP synthase (glutamine-hydrolysing): guaA.
3) GMP <=> GDP. ATP + GMP <=> ADP + GDP (R00332, EC 2.7.4.8). Catalysed by guanylate kinase: gmk (SAMEA4504057_1885).
4) GDP <=> GTP. ATP + GDP <=> ADP + GTP (R00330, EC 2.7.4.6). Catalysed by nucleoside-diphosphate kinase: ndk.

Reaction sequence 4:
1) UMP <=> UDP. ATP + UMP <=> ADP + UDP (R00158, EC 2.7.4.22). Catalysed by uridylate kinase: pyrH (SAMEA4504057_0503).
2) UDP <=> UTP. ATP + UDP <=> ADP + UTP (R00156, EC 2.7.4.6). Catalysed by nucleoside-diphosphate kinase: ndk.
3) UTP => CTP. ATP + UTP + Ammonia <=> ADP + Orthophosphate + CTP (R00571, EC 6.3.4.2). Catalysed by CTP synthase: pyrG (SAMEA4504057_0949). Alternatively: ATP + UTP + L-Glutamine + H2O <=> ADP + Orthophosphate + CTP + L-Glutamate (R00573, EC 6.3.4.2). Catalysed by CTP synthase: pyrG.
4) CTP <=> CDP. ATP + CDP <=> ADP + CTP (R00570, EC 2.7.4.6). Catalysed by nucleoside-diphosphate kinase: ndk.

Reaction sequence 5:
1) IMP => N6-(1,2-Dicarboxyethyl)-AMP. GTP + IMP + L-Aspartate <=> GDP + Orthophosphate + N6-(1,2-Dicarboxyethyl)-AMP (R01135, EC 6.3.4.4). Catalysed by adenylosuccinate synthase: purA (SAMEA4504057_1950).
2) N6-(1,2-Dicarboxyethyl)-AMP => AMP. N6-(1,2-Dicarboxyethyl)-AMP <=> Fumarate + AMP (R01083, EC 4.3.2.2). Catalysed by adenylosuccinate lyase: purB (SAMEA4504057_0124).
3) AMP <=> ADP. ATP + AMP <=> 2 ADP (R00127, EC 2.7.4.3). Catalysed by adenylate kinase: adk (SAMEA4504057_1563).
4) ADP <=> ATP. ATP + NDP <=> ADP + Nucleoside triphosphate (R00331, EC 2.7.4.6). Catalysed by nucleoside-diphosphate kinase: ndk.

Reaction sequence 6 (genes listed for only part of it):
1) AMP => IMP. Reaction R00181. No gene is listed for this step.
2) IMP => Inosine. IMP + H2O <=> Inosine + Orthophosphate (R01126, EC 3.1.3.5). Catalysed by 5'/3'-nucleotidase: surE (SAMEA4504057_1901); 5'-nucleotidase / UDP-sugar diphosphatase: ushA (SAMEA4504057_1433).
3) From the substrate of step 1: AMP => Adenosine. AMP + H2O <=> Adenosine + Orthophosphate (R00183, EC 3.1.3.5). Catalysed by 5'/3'-nucleotidase: surE; 5'-nucleotidase / UDP-sugar diphosphatase: ushA.
4) Adenosine => Inosine. Adenosine + H2O <=> Inosine + Ammonia (R01560, EC 3.5.4.4). Catalysed by purine-nucleoside/S-methyl-5'-thioadenosine phosphorylase / adenosine deaminase: yfiH (SAMEA4504057_1301).
5) Inosine <=> Hypoxanthine. Inosine + Orthophosphate <=> Hypoxanthine + alpha-D-Ribose 1-phosphate (R01863, EC 2.4.2.1). Catalysed by purine-nucleoside/S-methyl-5'-thioadenosine phosphorylase / adenosine deaminase: yfiH.
6) Hypoxanthine => Xanthine. Reaction R01768 or R01769. No gene is listed for this step.
7) Xanthine => Urate. Reaction R02103 or R02107. No gene is listed for this step.

Reaction sequence 7 (genes listed for only part of it):
1) GMP => Guanosine. GMP + H2O <=> Guanosine + Orthophosphate (R01227, EC 3.1.3.5). Catalysed by 5'/3'-nucleotidase: surE; 5'-nucleotidase / UDP-sugar diphosphatase: ushA.
2) Guanosine <=> Guanine. Guanosine + Orthophosphate <=> Guanine + alpha-D-Ribose 1-phosphate (R02147, EC 2.4.2.1). Catalysed by purine-nucleoside/S-methyl-5'-thioadenosine phosphorylase / adenosine deaminase: yfiH.
3) Guanine => Xanthine. Reaction R01676. No gene is listed for this step.
4) Xanthine => Urate. Reaction R02103 or R02107. No gene is listed for this step.

Further reactions:
- Adenine <=> AMP. AMP + Diphosphate <=> Adenine + 5-Phospho-alpha-D-ribose 1-diphosphate (R00190, EC 2.4.2.7). Catalysed by adenine phosphoribosyltransferase: apt (SAMEA4504057_1886).
- Hypoxanthine => IMP. IMP + Diphosphate <=> Hypoxanthine + 5-Phospho-alpha-D-ribose 1-diphosphate (R01132, EC 2.4.2.8). Catalysed by hypoxanthine phosphoribosyltransferase: hpt (SAMEA4504057_0572).
- dGTP => Deoxyguanosine. dGTP + H2O <=> Deoxyguanosine + Triphosphate (R01856, EC 3.1.5.1). Catalysed by dGTPase: dgt (SAMEA4504057_2093).
- dGMP => Deoxyguanosine. dGMP + H2O <=> Deoxyguanosine + Orthophosphate (R01968, EC 3.1.3.5). Catalysed by 5'/3'-nucleotidase: surE; 5'-nucleotidase / UDP-sugar diphosphatase: ushA.
- Guanine => GMP. GMP + Diphosphate <=> Guanine + 5-Phospho-alpha-D-ribose 1-diphosphate (R01229, EC 2.4.2.8). Catalysed by hypoxanthine phosphoribosyltransferase: hpt.
- dGMP <=> dGDP. ATP + dGMP <=> ADP + dGDP (R02090, EC 2.7.4.8). Catalysed by guanylate kinase: gmk.
- Uracil => UMP. UMP + Diphosphate <=> Uracil + 5-Phospho-alpha-D-ribose 1-diphosphate (R00966, EC 2.4.2.9). Catalysed by uracil phosphoribosyltransferase: upp (SAMEA4504057_1986).
- UMP => Uridine. UMP + H2O <=> Uridine + Orthophosphate (R00963, EC 3.1.3.5). Catalysed by 5'/3'-nucleotidase: surE; 5'-nucleotidase / UDP-sugar diphosphatase: ushA.
- Uridine => UMP. ATP + Uridine <=> ADP + UMP (R00964, EC 2.7.1.48). Catalysed by uridine kinase: udk (SAMEA4504057_0226).
- Uridine => UMP. GTP + Uridine <=> GDP + UMP (R00968, EC 2.7.1.48). Catalysed by uridine kinase: udk.
- CMP => Cytidine. CMP + H2O <=> Cytidine + Orthophosphate (R00511, EC 3.1.3.5). Catalysed by 5'/3'-nucleotidase: surE; 5'-nucleotidase / UDP-sugar diphosphatase: ushA.
- Cytidine => CMP. ATP + Cytidine <=> ADP + CMP (R00513, EC 2.7.1.48). Catalysed by uridine kinase: udk.
- CMP <=> CDP. ATP + CMP <=> ADP + CDP (R00512, EC 2.7.4.25). Catalysed by CMP/dCMP kinase: cmk (SAMEA4504057_1278).
- Cytidine => CMP. GTP + Cytidine <=> GDP + CMP (R00517, EC 2.7.1.48). Catalysed by uridine kinase: udk.
- dUMP => dUDP. ATP + dUMP <=> ADP + dUDP (R02098, EC 2.7.4.9). Catalysed by dTMP kinase: tmk.
- dUMP => Deoxyuridine. dUMP + H2O <=> Deoxyuridine + Orthophosphate (R02102, EC 3.1.3.5). Catalysed by 5'/3'-nucleotidase: surE; 5'-nucleotidase / UDP-sugar diphosphatase: ushA.
- dCMP => Deoxycytidine. dCMP + H2O <=> Deoxycytidine + Orthophosphate (R01664, EC 3.1.3.5). Catalysed by 5'/3'-nucleotidase: surE; 5'-nucleotidase / UDP-sugar diphosphatase: ushA.
- dCMP <=> dCDP. ATP + dCMP <=> ADP + dCDP (R01665, EC 2.7.4.25). Catalysed by CMP/dCMP kinase: cmk.
- dCTP => dUTP. dCTP + H2O <=> dUTP + Ammonia (R02325, EC 3.5.4.13). Catalysed by dCTP deaminase: dcd (SAMEA4504057_1943).
- dTMP => Thymidine. dTMP + H2O <=> Thymidine + Orthophosphate (R01569, EC 3.1.3.5). Catalysed by 5'/3'-nucleotidase: surE; 5'-nucleotidase / UDP-sugar diphosphatase: ushA.
- dTTP => dTMP. dTTP + H2O <=> dTMP + Diphosphate (R11323, EC 3.6.1.-). Catalysed by nucleoside triphosphate pyrophosphatase: yhdE (SAMEA4504057_2150).
- Adenosine <=> Adenine. Adenosine + Orthophosphate <=> Adenine + alpha-D-Ribose 1-phosphate (R01561, EC 2.4.2.1). Catalysed by purine-nucleoside/S-methyl-5'-thioadenosine phosphorylase / adenosine deaminase: yfiH.
- Xanthine => Xanthosine 5'-phosphate. Xanthosine 5'-phosphate + Diphosphate <=> Xanthine + 5-Phospho-alpha-D-ribose 1-diphosphate (R02142, EC 2.4.2.8). Catalysed by hypoxanthine phosphoribosyltransferase: hpt.
- Xanthosine 5'-phosphate => Xanthosine. Xanthosine 5'-phosphate + H2O <=> Xanthosine + Orthophosphate (R02719, EC 3.1.3.5). Catalysed by 5'/3'-nucleotidase: surE; 5'-nucleotidase / UDP-sugar diphosphatase: ushA.
- UTP => UMP. UTP + H2O <=> UMP + Diphosphate (R00662, EC 3.6.1.-). Catalysed by nucleoside triphosphate pyrophosphatase: yhdE.
- CTP => CMP. CTP + H2O <=> CMP + Diphosphate (R00515, EC 3.6.1.-). Catalysed by nucleoside triphosphate pyrophosphatase: yhdE.
- XTP => Xanthosine 5'-phosphate. XTP + H2O <=> Xanthosine 5'-phosphate + Diphosphate (R02720, EC 3.6.1.66). Catalysed by XTP/dITP diphosphohydrolase: SAMEA4504057_2106.
- dIDP <=> dITP. ATP + dIDP <=> ADP + dITP (R03530, EC 2.7.4.6). Catalysed by nucleoside-diphosphate kinase: ndk.
- dITP => 2'-Deoxyinosine 5'-phosphate. dITP + H2O <=> 2'-Deoxyinosine 5'-phosphate + Diphosphate (R03531, EC 3.6.1.66). Catalysed by XTP/dITP diphosphohydrolase: SAMEA4504057_2106.
- 2'-Deoxyinosine 5'-phosphate => Deoxyinosine. 2'-Deoxyinosine 5'-phosphate + H2O <=> Deoxyinosine + Orthophosphate (R12958, EC 3.1.3.5). Catalysed by 5'/3'-nucleotidase: surE; 5'-nucleotidase / UDP-sugar diphosphatase: ushA.
- IDP <=> ITP. ATP + IDP <=> ADP + ITP (R00722, EC 2.7.4.6). Catalysed by nucleoside-diphosphate kinase: ndk.
- dAMP <=> dADP. ATP + dAMP <=> ADP + dADP (R01547, EC 2.7.4.3). Catalysed by adenylate kinase: adk.
- dAMP => Deoxyadenosine. dAMP + H2O <=> Deoxyadenosine + Orthophosphate (R02088, EC 3.1.3.5). Catalysed by 5'/3'-nucleotidase: surE; 5'-nucleotidase / UDP-sugar diphosphatase: ushA.

This pathway is Nucleotide metabolism - Neisseria zoodegmatis.
KEGG pathway nzo01232
Class: Pathway map

Modules complete in this genome:
- Adenine ribonucleotide biosynthesis, IMP => ADP,ATP (M00049)
- Guanine ribonucleotide biosynthesis, IMP => GDP,GTP (M00050)
- Pyrimidine ribonucleotide biosynthesis, UMP => UDP/UTP,CDP/CTP (M00052)
- Deoxyribonucleotide biosynthesis, ADP/GDP/CDP/UDP => dATP/dGTP/dCTP/dUTP (M00053)
- Pyrimidine deoxyribonucleotide biosynthesis, UDP => dTTP (M00938)
